Streptomycin biosynthesis in Ruminococcus sp. CAG:330 (metagenomic species pangenome msp_0282)
Subsystem of Gut microbiome atlas model msp_0282, a genome-scale metabolic model of Ruminococcus sp. CAG:330 (metagenomic species pangenome msp_0282). It holds 7 reactions.
The model file names no subsystems; reactions are grouped by the subsystem or pathway that their identifiers have in BiGG, VMH, KEGG or MetaCyc, so a group may be only a fragment of its pathway.

reaction | equation | compartment | EC | gene rule | PMID
rxn00216: ATP:D-glucose 6-phosphotransferase | ATP + D-Glucose → ADP + D-glucose-6-phosphate | cytosol | 2.7.1.1, 2.7.1.2 | - | -
rxn00879: myo-Inositol:NAD+ 2-oxidoreductase | NADH + H+ + 2-Inosose → NAD + L-Inositol | cytosol | 1.1.1.18 | - | -
rxn00883: 1D-myo-Inositol 3-phosphate phosphahydrolase | H2O + Inositol 3-phosphate → Phosphate + H+ + L-Inositol | cytosol | 3.1.3.25 | - | -
rxn01675: dTTP:alpha-D-glucose-1-phosphate thymidylyltransferase | Glucose-1-phosphate + TTP ⇌ PPi + dTDPglucose | cytosol | 2.7.7.24, 2.7.7.33 | - | -
rxn01997: dTDPglucose 4,6-hydro-lyase | dTDPglucose → H2O + dTDP-4-oxo-6-deoxy-D-glucose | cytosol | 4.2.1.46 | - | -
rxn02000: dTDP-4-dehydro-6-deoxy-D-glucose 3,5-epimerase | dTDP-4-oxo-6-deoxy-D-glucose ⇌ dTDP-4-oxo-L-rhamnose | cytosol | 5.1.3.13 | - | -
rxn02003: dTDP-6-deoxy-L-mannose:NADP+ 4-oxidoreductase | NADPH + H+ + dTDP-4-oxo-L-rhamnose → NADP + dTDP-rhamnose | cytosol | 1.1.1.133 | - | -